One subsystem of SwH2_transposed_filled_constrained (YahyaFarooqi/AntiGEM), a genome-scale metabolic model of Bacillus subtilis subsp. subtilis str. 168: 3 reactions and 10 genes.
The model file names no subsystems; reactions are grouped by the subsystem or pathway that their identifiers have in BiGG, VMH, KEGG or MetaCyc, so a group may be only a fragment of its pathway.

- 2 Ferricytochrome c C42H50FeN8O6S2 [cytosol] + H+ [cytosol] + Menaquinol 7 [cytosol] -> 2 Ferrocytochrome c C42H50FeN8O6S2 [cytosol] + 3 H+ [extracellular space] + Menaquinone 7 [cytosol]. Cytochrome c reductase  menaquinol 7 3 protons, encoded by qcrA and qcrB and qcrC. MetaNetX MNXR138193.
- 2 Ferrocytochrome c C42H50FeN8O6S2 [cytosol] + 6 H+ [cytosol] + 0.5 O2 [cytosol] -> 2 Ferricytochrome c C42H50FeN8O6S2 [cytosol] + H2O [cytosol] + 4 H+ [extracellular space]. Cytochrome c oxidase  He   2 (EC 1.9.3.1), encoded by ctaC and ctaD and ctaE and ctaF. MetaNetX MNXR138190.
- H+ + Menaquinone 7 + NADH -> Menaquinol 7 + NAD+ in the cytosol. NADH dehydrogenase  Menaquinone 7  no proton, encoded by yutJ or ndh or yumB. Rhea 35562, 35559; MetaNetX MNXR101871.

Genes: qcrA, qcrB, qcrC, ctaC, ctaD, ctaE, ctaF, yutJ, ndh, yumB

Subsystem: Membrane bioenergetics